AGORA2 Streptococcus agalactiae FSL S3 608: Drug metabolism
Organism: Streptococcus agalactiae FSL S3 608
174 reactions and 3 genes.

- 1-hydroxy S-ibuprofen-glucuronide + H2O => 1-hydroxy S-ibuprofen + D-glucuronate + H+ in the cytosol. 1-hydroxy S-ibuprofen beta-glucuronidase, encoded by 1154778.3.389_56.peg.
- 1-OH-midazolam-glucuronide + H2O => 1-OH-midazolam + D-glucuronate in the cytosol. 1-OH-midazolam-glucuronide beta-glucuronidase, encoded by 1154778.3.389_56.peg.
- 2-hydroxy-atorvastatin-acyl-glucuronide + H2O => 2-hydroxy-atorvastatin-acid / ortho-hydroxy-atorvastatin acid + D-glucuronate + H+ in the cytosol. 2-hydroxy-atorvastatin-acyl-glucuronide beta-glucuronidase, encoded by 1154778.3.389_56.peg.
- 2-hydroxy-atorvastatin-lactone-glucuronide + H2O => 2-hydroxy-atorvastatin-lactone / ortho-hydroxy-atorvastatin lactone + D-glucuronate in the cytosol. 2-hydroxy-atorvastatin-lactone-glucuronide beta-glucuronidase, encoded by 1154778.3.389_56.peg.
- 2-hydroxy S-ibuprofen-glucuronide + H2O => 2-hydroxy-S-ibuprofen + D-glucuronate + H+ in the cytosol. 2-hydroxy-S-ibuprofen beta-glucuronidase, encoded by 1154778.3.389_56.peg.
- 2-Hydroxy Carbamazepine Glucuronide + H2O => 2-Hydroxycarbamazepine + D-glucuronate in the cytosol. 2-Hydroxy Carbamazepine Glucuronide beta-glucuronidase, encoded by 1154778.3.389_56.peg.
- 2-Hydroxymetronidazole Glucuronide + H2O => 2-Hydroxymetronidazole + D-glucuronate in the cytosol. 2-Hydroxymetronidazole Glucuronide beta-glucuronidase, encoded by 1154778.3.389_56.peg.
- 3-hydroxy S-ibuprofen-glucuronide + H2O => 3-hydroxy S-ibuprofen + D-glucuronate + H+ in the cytosol. 3-hydroxy S-ibuprofen beta-glucuronidase, encoded by 1154778.3.389_56.peg.
- 3-Hydroxy Carbamazepine Glucuronide + H2O => 3-Hydroxycarbamazepine + D-glucuronate in the cytosol. 3-Hydroxy Carbamazepine Glucuronide beta-glucuronidase, encoded by 1154778.3.389_56.peg.
- 3-Hydroxydesloratadine Glucuronide + H2O => 3-Hydroxydesloratadine + D-glucuronate in the cytosol. 3-Hydroxydesloratadine Glucuronide beta-glucuronidase, encoded by 1154778.3.389_56.peg.
- 3-Hydroxy N-Desethylamiodarone Glucuronide (3-Hydroxy_MDEA_Glc) (M15) + H2O => 3-Hydroxy N-Desethylamiodarone (3-Hydroxy_MDEA) (M8) + D-glucuronate in the cytosol. 3-Hydroxy N-Desethylamiodarone Glucuronide (3-Hydroxy_MDEA_Glc) (M15) beta-glucuronidase, encoded by 1154778.3.389_56.peg.
- 3-Hydroxymorphinan O-Glucuronide + H2O => 3-Hydroxymorphinan + D-glucuronate in the cytosol. 3-Hydroxymorphinan O-Glucuronide beta-glucuronidase, encoded by 1154778.3.389_56.peg.
- 4-Dehydroxytempol 1-O-Glucuronide + H2O => 4-Dehydroxytempol + D-glucuronate + H+ in the cytosol. 4-Dehydroxytempol 1-O-Glucuronide beta-glucuronidase, encoded by 1154778.3.389_56.peg.
- 4-OH-midazolam-glucuronide + H2O => 4-OH-midazolam + D-glucuronate in the cytosol. 4-OH-midazolam-glucuronide beta-glucuronidase, encoded by 1154778.3.389_56.peg.
- 4-Hydroxydiclofenac Glucuronide + H2O => 4-Hydroxydiclofenac + D-glucuronate + H+ in the cytosol. 4-Hydroxydiclofenac Glucuronide beta-glucuronidase, encoded by 1154778.3.389_56.peg.
- 4-Hydroxybenzyl Ketoprofen Glucuronide + H2O => 4-Hydroxybenzyl Ketoprofen + D-glucuronate + H+ in the cytosol. 4-Hydroxybenzyl Ketoprofen Glucuronide beta-glucuronidase, encoded by 1154778.3.389_56.peg.
- 4-Hydroxy Levamisole Glucuronide + H2O => 4-Hydroxy Levamisole (M1) + D-glucuronate in the cytosol. 4-Hydroxy Levamisole Glucuronide beta-glucuronidase, encoded by 1154778.3.389_56.peg.
- 4-Hydroxymethamphetamine Glucuronide + H2O => 4-Hydroxymethamphetamine + D-glucuronate + H+ in the cytosol. 4-Hydroxymethamphetamine Glucuronide beta-glucuronidase, encoded by 1154778.3.389_56.peg.
- 4-Hydroxypropranolol Glucuronide + H2O => 4-Hydroxypropanolol + D-glucuronate in the cytosol. 4-Hydroxypropranolol Glucuronide beta-glucuronidase, encoded by 1154778.3.389_56.peg.
- 4-Hydroxy Triazolam Glucuronide + H2O => 4-Hydroxytriazolam + D-glucuronate in the cytosol. 4-Hydroxy Triazolam Glucuronide beta-glucuronidase, encoded by 1154778.3.389_56.peg.
- 4-Hydroxyvoriconazole Glucuronide + H2O => 4-Hydroxyvoriconazole + D-glucuronate + H+ in the cytosol. 4-Hydroxyvoriconazole Glucuronide beta-glucuronidase, encoded by 1154778.3.389_56.peg.
- 5-hydroxy-fluvastatin-glucuronide + H2O => 5-hydroxy-fluvastatin + D-glucuronate in the cytosol. 5-hydroxy-fluvastatin-glucuronide beta-glucuronidase, encoded by 1154778.3.389_56.peg.
- 5-Hydroxy-Sulfapyridine-O-Glucuronide + H2O => 5-Hydroxy-Sulfapyridine + D-glucuronate + H+ in the cytosol. 5-Hydroxy-Sulfapyridine-O-Glucuronide beta-glucuronidase, encoded by 1154778.3.389_56.peg.
- 6-beta-OH-gliclazide-glucuronide + H2O => 6-beta-OH-gliclazide + D-glucuronate in the cytosol. 6-beta-OH-gliclazide-glucuronide beta-glucuronidase, encoded by 1154778.3.389_56.peg.
- 6-hydroxy-fluvastatin-glucuronide + H2O => 6-hydroxy-fluvastatin + D-glucuronate in the cytosol. 6-hydroxy-fluvastatin-glucuronide beta-glucuronidase, encoded by 1154778.3.389_56.peg.
- 7-beta-OH-gliclazide-glucuronide + H2O => 7-beta-OH-gliclazide + D-glucuronate in the cytosol. 7-beta-OH-gliclazide beta-glucuronidase, encoded by 1154778.3.389_56.peg.
- 7-hydroxy-Efavirenz Glucuronide + H2O => 7-hydroxy-Efavirenz + D-glucuronate + H+ in the cytosol. 7-hydroxy-Efavirenz Glucuronide beta-glucuronidase, encoded by 1154778.3.389_56.peg.
- 8,14-Dihydroxyefavirenz Glucuronide + H2O => 8,14-Dihydroxyefavirenz + D-glucuronate + H+ in the cytosol. 8 14-Dihydroxyefavirenz Glucuronide beta-glucuronidase, encoded by 1154778.3.389_56.peg.
- 8-hydroxy-Efavirenz Glucuronide + H2O => 8-hydroxy-Efavirenz + D-glucuronate + H+ in the cytosol. 8-hydroxy-Efavirenz Glucuronide beta-glucuronidase, encoded by 1154778.3.389_56.peg.
- Acetaminophen glucuronide + H2O => acetaminophen/ paracetamol + D-glucuronate in the cytosol. Acetaminophen glucuronide beta-glucuronidase, encoded by 1154778.3.389_56.peg.
- Acetaminophen Glucuronide + H2O => acetaminophen/ paracetamol + D-glucuronate in the cytosol. Acetaminophen Glucuronide beta-glucuronidase, encoded by 1154778.3.389_56.peg.
- Acetyl 4-Aminobenzoylglycine Glucuronide + H2O => Acetyl 4-Aminobenzoylglycine + D-glucuronate in the cytosol. Acetyl 4-Aminobenzoylglycine Glucuronide beta-glucuronidase, encoded by 1154778.3.389_56.peg.
- 4-Hydroxyalprazolam Glucuronide + H2O => 4-Hydroxyalprazolam + D-glucuronate in the cytosol. 4-Hydroxyalprazolam Glucuronide beta-glucuronidase, encoded by 1154778.3.389_56.peg.
- Alpha-Hydroxyalprazolam Glucuronide + H2O => Alpha-Hydroxyalprazolam + D-glucuronate in the cytosol. Alpha-Hydroxyalprazolam Glucuronide beta-glucuronidase, encoded by 1154778.3.389_56.peg.
- Desmethylalfentanil Glucuronide (AM14 Glucuronide) + H2O => Desmethylalfentanil (AM14) + D-glucuronate + H+ in the cytosol. Desmethylalfentanil Glucuronide (AM14 Glucuronide) beta-glucuronidase, encoded by 1154778.3.389_56.peg.
- AM1c-glucuronide (cyclosporine) + H2O => AM1c (cyclosporine) + D-glucuronate in the cytosol. AM1c-glucuronide (cyclosporine) beta-glucuronidase, encoded by 1154778.3.389_56.peg.
- N-(4-Hydroxyphenyl)Propanamide Glucuronide (AM5 Glucuronide) + H2O => N-(4-Hydroxyphenyl)Propanamide (AM5) + D-glucuronate + H+ in the cytosol. N-(4-Hydroxyphenyl)Propanamide Glucuronide (AM5 Glucuronide) beta-glucuronidase, encoded by 1154778.3.389_56.peg.
- Desmethylnoralfentanil Glucuronide (AM6 Glucuronide) + H2O => Desmethylnoralfentanil (AM6) + D-glucuronate + H+ in the cytosol. Desmethylnoralfentanil Glucuronide (AM6 Glucuronide) beta-glucuronidase, encoded by 1154778.3.389_56.peg.
- Carboxylamiodarone Glucuronide (M19) + H2O => Carboxylamiodarone (M12) + D-glucuronate + H+ in the cytosol. Carboxylamiodarone Glucuronide (M19) beta-glucuronidase, encoded by 1154778.3.389_56.peg.
- Amiodarone Glucuronide (M16) + H2O => Amiodarone + D-glucuronate + H+ in the cytosol. Amiodarone Glucuronide (M16) beta-glucuronidase, encoded by 1154778.3.389_56.peg.
- Amantadine M6 Glucuronide + H2O => Oxidation Product Of M3 M6 + D-glucuronate in the cytosol. Amantadine M6 Glucuronide beta-glucuronidase, encoded by 1154778.3.389_56.peg.
- 4-Aminobenzoylglycine Glucuronide + H2O => 4-Aminobenzoylglycine + D-glucuronate in the cytosol. 4-Aminobenzoylglycine Glucuronide beta-glucuronidase, encoded by 1154778.3.389_56.peg.
- atorvastatin-acyl-glucuronide / G2 => atorvastatin-lactone + D-glucuronate in the cytosol. atorvastatin-acyl-glucuronide / G2 beta-glucuronidase, encoded by 1154778.3.389_56.peg.
- atorvastatin-ether-glucuronide -G1 + 2 H2O => atorvastatin-acid + 2 D-glucuronate in the cytosol. atorvastatin-ether-glucuronide -G1 beta-glucuronidase, encoded by 1154778.3.389_56.peg.
- atorvastatin-lactone-ether-glucuronide / G3 + H2O => atorvastatin-lactone + D-glucuronate in the cytosol. atorvastatin-lactone-ether-glucuronide / G3 beta-glucuronidase, encoded by 1154778.3.389_56.peg.
- Bis-(P-Hydroxy-Phenyl)-Pyridyl-2-Methane Glucuronide + H2O => (Bis-(P-Hydroxyphenyl)-Pyridyl-2-Methane + D-glucuronate + H+ in the cytosol. Bis-(P-Hydroxy-Phenyl)-Pyridyl-2-Methane Glucuronide beta-glucuronidase, encoded by 1154778.3.389_56.peg.
- BILR M10 + H2O => BILR 355 + D-glucuronate + H+ in the cytosol. BILR M10 beta-glucuronidase, encoded by 1154778.3.389_56.peg.
- BILR M12 + H2O => BILR M7 + D-glucuronate + H+ in the cytosol. BILR M12 beta-glucuronidase, encoded by 1154778.3.389_56.peg.
- BILR M15 + H2O => BILR M14 + D-glucuronate + H+ in the cytosol. BILR M15 beta-glucuronidase, encoded by 1154778.3.389_56.peg.
- BILR M16 + H2O => BILR 355 + D-glucuronate + H+ in the cytosol. BILR M16 beta-glucuronidase, encoded by 1154778.3.389_56.peg.
- Bosentan Glucuronide + H2O => Bosentan + D-glucuronate + H+ in the cytosol. Bosentan Glucuronide beta-glucuronidase, encoded by 1154778.3.389_56.peg.
- Benzoic Acid Glucuronide + H2O => benzoate + D-glucuronate + H+ in the cytosol. Benzoic Acid Glucuronide beta-glucuronidase, encoded by 1154778.3.389_56.peg.
- S-carboxy ibuprofen glucuronide + H2O => S-carboxy ibuprofen + D-glucuronate + H+ in the cytosol. S-carboxy ibuprofen beta-glucuronidase, encoded by 1154778.3.389_56.peg.
- Carbamazepine Glucuronide + H2O => Carbamazepine + D-glucuronate in the cytosol. Carbamazepine Glucuronide beta-glucuronidase, encoded by 1154778.3.389_56.peg.
- CD6168 Glucuronide + H2O => CD6168 + D-glucuronate + 2 H+ in the cytosol. CD6168 Glucuronide beta-glucuronidase, encoded by 1154778.3.389_56.peg.
- Chloramphenicol 3-Glucuronide + H2O => Chloramphenicol + D-glucuronate in the cytosol. Chloramphenicol 3-Glucuronide beta-glucuronidase, encoded by 1154778.3.389_56.peg.
- Chloramphenicol + H+ + NADPH <=> H2O + NADP+ + Nitrosochloramphenicol in the cytosol. Chloramphenicol Microbiota nitroreduction, encoded by 1154778.3.177.peg.
- Carboxycelecoxib Glucuronide + H2O => Carboxycelecoxib + D-glucuronate + H+ in the cytosol. Carboxycelecoxib Glucuronide beta-glucuronidase, encoded by 1154778.3.389_56.peg.
- Celecoxib Glucuronide + H2O => Celecoxib + D-glucuronate in the cytosol. Celecoxib Glucuronide beta-glucuronidase, encoded by 1154778.3.389_56.peg.
- Clopidogrel Acyl-Beta-D-Glucuronide + H2O => Clopidogrel Carboxylic Acid + D-glucuronate in the cytosol. Clopidogrel Acyl-Beta-D-Glucuronide beta-glucuronidase, encoded by 1154778.3.389_56.peg.
- cerivastatin-M1-glucuronide + H2O => cerivastatin-M1 + D-glucuronate in the cytosol. cerivastatin-M1-glucuronide beta-glucuronidase, encoded by 1154778.3.389_56.peg.
- cerivastatin-M23-glucuronide + H2O => cerivastatin-M23 + D-glucuronate in the cytosol. cerivastatin-M23-glucuronide beta-glucuronidase, encoded by 1154778.3.389_56.peg.
- Clonazepam + 3 H+ + 3 NADPH <=> 7-Aminoclonazepam + 2 H2O + 3 NADP+ in the cytosol. Clonazepam Microbiota nitroreduction, encoded by 1154778.3.177.peg.
- Deaminated Amiodarone Glucuronide (M14) + H2O => Deaminated Amiodarone (M5) + D-glucuronate in the cytosol. Deaminated Amiodarone Glucuronide (M14) beta-glucuronidase, encoded by 1154778.3.389_56.peg.
- Diclofenac Acyl Glucuronide + H2O => Diclofenac + D-glucuronate + H+ in the cytosol. Diclofenac Acyl Glucuronide beta-glucuronidase, encoded by 1154778.3.389_56.peg.
- Di-N-Desethylamiodarone Glucuronide Conjugate (DDEA_Glc) + H2O => Di-N-Desethylamiodarone (DDEA) + D-glucuronate in the cytosol. Di-N-Desethylamiodarone Glucuronide Conjugate (DDEA_Glc) beta-glucuronidase, encoded by 1154778.3.389_56.peg.
- Desmethylastemozole Glucuronide + H2O => Desmethylastemizole + D-glucuronate in the cytosol. Desmethylastemozole Glucuronide beta-glucuronidase, encoded by 1154778.3.389_56.peg.
- Gemcitabine + H2O + H+ => 2,2-Difluorodeoxyuridine + Ammonium in the cytosol. Cytidine Deaminase (Gemcitabine), encoded by 1154778.3.1117.peg.
- Digoxin 16-Glucuronide + H2O => Digoxin + D-glucuronate + H+ in the cytosol. Digoxin 16-Glucuronide beta-glucuronidase, encoded by 1154778.3.389_56.peg.
- Deleobuvir Glucuronide + H2O => Deleobuvir + D-glucuronate + 2 H+ in the cytosol. Deleobuvir Glucuronide beta-glucuronidase, encoded by 1154778.3.389_56.peg.
- Donepezil Metabolite M11 + H2O => 6-O-Desmethyldonepezil + D-glucuronate in the cytosol. Donepezil Metabolite M11 beta-glucuronidase, encoded by 1154778.3.389_56.peg.
- Donepezil Metabolite M12 + H2O => 5-O-Desmethyl Donepezil + D-glucuronate in the cytosol. Donepezil Metabolite M12 beta-glucuronidase, encoded by 1154778.3.389_56.peg.
- Donepezil Metabolite M13 + H2O => Donepezil Metabolite M9 + D-glucuronate in the cytosol. Donepezil Metabolite M13 beta-glucuronidase, encoded by 1154778.3.389_56.peg.
- Donepezil Metabolite M14 + H2O => Donepezil Metabolite M9 + D-glucuronate in the cytosol. Donepezil Metabolite M14 beta-glucuronidase, encoded by 1154778.3.389_56.peg.
- Etravarine Dihydroxylated Glucuronide + H2O => Etravarine Dihydroxylated (M4, M5, M6) + D-glucuronate + H+ in the cytosol. Etravarine Dihydroxylated Glucuronide beta-glucuronidase, encoded by 1154778.3.389_56.peg.
- Dihydroxyvoriconazole Glucuronide + H2O => Dihydroxyvoriconazole + D-glucuronate + H+ in the cytosol. Dihydroxyvoriconazole Glucuronide beta-glucuronidase, encoded by 1154778.3.389_56.peg.
- Dextrorphan O-Glucuronide + H2O => Dextrorphan + D-glucuronate + H+ in the cytosol. Dextrorphan O-Glucuronide beta-glucuronidase, encoded by 1154778.3.389_56.peg.
- Efavirenz Glucuronide + H2O => Efavirenz + D-glucuronate + H+ in the cytosol. Efavirenz Glucuronide beta-glucuronidase, encoded by 1154778.3.389_56.peg.
- Eltrombopag Glucuronide (M2) + H2O => Eltrombopag + D-glucuronate + H+ in the cytosol. Eltrombopag Glucuronide (M2) beta-glucuronidase, encoded by 1154778.3.389_56.peg.
- Eltrombopag M4 (Glucuronide Conjugate) + H2O => D-glucuronate + H+ + Sb_Y (Intermediate Of M4) in the cytosol. Eltrombopag M4 (Glucuronide Conjugate) beta-glucuronidase, encoded by 1154778.3.389_56.peg.
- 17beta-estradiol 3-glucosiduronic acid + H2O => Estradiol c + D-glucuronate + H+ in the cytosol. Estradiol-17-glucuronide beta-glucuronidase, encoded by 1154778.3.389_56.peg.
- 16-Glucuronide-estriol + H2O => Estriol c + D-glucuronate + H+ in the cytosol. Estriol-16-glucuronide beta-glucuronidase, encoded by 1154778.3.389_56.peg.
- estrone 3-glucosiduronic acid + H2O => Estrone cytosol + D-glucuronate + H+ in the cytosol. Estrone-3-glucuronide beta-glucuronidase, encoded by 1154778.3.389_56.peg.
- Ezetimibe Glucuronide + H2O => Ezetimibe + D-glucuronate in the cytosol. Ezetimibe Glucuronide beta-glucuronidase, encoded by 1154778.3.389_56.peg.
- fluvstatin-glucuronide + H2O => fluvastatin + D-glucuronate in the cytosol. fluvstatin-glucuronide beta-glucuronidase, encoded by 1154778.3.389_56.peg.
- des-isopropyl-dihydro-fluvastatin-tetranor-glucuronide + H2O => des-isopropyl-dihydro-fluvastatin-tetranor + D-glucuronate in the cytosol. des-isopropyl-dihydro-fluvastatin-tetranor-glucuronide beta-glucuronidase, encoded by 1154778.3.389_56.peg.
- Galantamine Glucuronide + H2O => D-glucuronate + Galantamine in the cytosol. Galantamine Glucuronide beta-glucuronidase, encoded by 1154778.3.389_56.peg.
- Gemfibrozil 1-O-Beta-Glucuronide + H2O => D-glucuronate + Gemfibrozil + H+ in the cytosol. Gemfibrozil 1-O-Beta-Glucuronide beta-glucuronidase, encoded by 1154778.3.389_56.peg.
- M3 Glucuronide + H2O => D-glucuronate + Gemfibrozil M3 (Benzoic Acid Metabolite) + H+ in the cytosol. M3 Glucuronide beta-glucuronidase, encoded by 1154778.3.389_56.peg.
- M2 Glucuronide + H2O => D-glucuronate + Gemfibrozil M2 (Benzyl Alcohol Metabolite) + H+ in the cytosol. M2 Glucuronide beta-glucuronidase, encoded by 1154778.3.389_56.peg.
- M1 Glucuronide + H2O => D-glucuronate + Gemfibrozil M1 (4-Ring Hydroxylated Metabolite) + H+ in the cytosol. M1 Glucuronide beta-glucuronidase, encoded by 1154778.3.389_56.peg.
- glucuronide-thiomethyl-acetaminophen conjugate + H2O => D-glucuronate + thiomethyl-conjugate-acetaminophen in the cytosol. glucuronide-thiomethyl-acetaminophen conjugate beta-glucuronidase, encoded by 1154778.3.389_56.peg.
- H2O + Hesperetin 3,7-Diglucuronide => D-glucuronate + Hesperetin 7-O-Glucuronide (Aglycone Of Hesperidin) in the cytosol. Hesperetin 3 7-Diglucuronide beta-glucuronidase, encoded by 1154778.3.389_56.peg.
- H2O + Hesperetin 7-O-Glucuronide (Aglycone Of Hesperidin) => D-glucuronate + Hesperetin in the cytosol. Hesperetin 7-O-Glucuronide (Aglycone Of Hesperidin) beta-glucuronidase, encoded by 1154778.3.389_56.peg.
- H2O + Hesperetin 3,7-Diglucuronide => D-glucuronate + Hesperetin 3-O-Glucuronide (Aglycone Of Hesperidin) in the cytosol. Hesperetin 3 7-Diglucuronide beta-glucuronidase, encoded by 1154778.3.389_56.peg.
- H2O + Hesperetin 3-O-Glucuronide (Aglycone Of Hesperidin) => D-glucuronate + Hesperetin in the cytosol. Hesperetin 3-O-Glucuronide (Aglycone Of Hesperidin) beta-glucuronidase, encoded by 1154778.3.389_56.peg.
- H2O + Hesperetin 3-O-Glucuronide 7-Sulfate => D-glucuronate + H+ + Hesperetin 7-O-Sulfate in the cytosol. Hesperetin 3-O-Glucuronide 7-Sulfate beta-glucuronidase, encoded by 1154778.3.389_56.peg.
- H2O + Hesperetin 7-O-Glucuronide 3-Sulfate => D-glucuronate + H+ + Hesperetin 3-O-Sulfate in the cytosol. Hesperetin 7-O-Glucuronide 3-Sulfate beta-glucuronidase, encoded by 1154778.3.389_56.peg.
- H2O + ibuprofen acyl glucuronide => D-glucuronate + H+ + ibuprofen-S in the cytosol. ibuprofen acyl glucuronide beta-glucuronidase, encoded by 1154778.3.389_56.peg.
- H2O + Indomethacin Glucuronide => D-glucuronate + H+ + Indomethacin in the cytosol. Indomethacin Glucuronide beta-glucuronidase, encoded by 1154778.3.389_56.peg.
- H2O + Indanyl Glucuronide M1 => D-glucuronate + H+ + Indinavir in the cytosol. Indanyl Glucuronide M1 beta-glucuronidase, encoded by 1154778.3.389_56.peg.
- H2O + Isosorbide 5-Mononitrate 2-Beta-D-Glucuronide => D-glucuronate + Isosorbide 5-Mononitrate in the cytosol. Isosorbide 5-Mononitrate 2-Beta-D-Glucuronide beta-glucuronidase, encoded by 1154778.3.389_56.peg.
- H2O + Ketoprofen Glucuronide => D-glucuronate + H+ + Ketoprofen (2-(3-Benzoylphenyl)Propionic Acid) in the cytosol. Ketoprofen Glucuronide beta-glucuronidase, encoded by 1154778.3.389_56.peg.
- H2O + Losartan-N1-glucuronide => D-glucuronate + H+ + Losartan in the cytosol. Losartan-N1-glucuronide beta-glucuronidase, encoded by 1154778.3.389_56.peg.
- H2O + Losartan-M4 (glucuronide derivative) => D-glucuronate + H+ + Losartan-E3174/ losartan-M6 in the cytosol. Losartan-M4 (glucuronide derivative) beta-glucuronidase, encoded by 1154778.3.389_56.peg.
- H2O + Losartan-N2-glucuronide / Losartan-M7 => D-glucuronate + H+ + Losartan in the cytosol. Losartan-N2-glucuronide / Losartan-M7 beta-glucuronidase, encoded by 1154778.3.389_56.peg.
- H2O + Midazolam-Glucuronide => D-glucuronate + H+ + Midazolam in the cytosol. Midazolam-glucuronide beta-glucuronidase, encoded by 1154778.3.389_56.peg.
- H2O + Midazolam Glucuronide => D-glucuronate + Midazolam in the cytosol. Midazolam Glucuronide beta-glucuronidase, encoded by 1154778.3.389_56.peg.
- H2O + Misonidazole Glucuronide => D-glucuronate + Misonidazole in the cytosol. Misonidazole Glucuronide beta-glucuronidase, encoded by 1154778.3.389_56.peg.
- H2O + Morphine 3-Glucuronide => D-glucuronate + H+ + Morphine in the cytosol. Morphine 3-Glucuronide beta-glucuronidase, encoded by 1154778.3.389_56.peg.
- H2O + Morphine 6-Glucuronide => D-glucuronate + H+ + Morphine in the cytosol. Morphine 6-Glucuronide beta-glucuronidase, encoded by 1154778.3.389_56.peg.
- H2O + Metronidazole Beta-D-Glucuronide => D-glucuronate + Metronidazole in the cytosol. Metronidazole Beta-D-Glucuronide beta-glucuronidase, encoded by 1154778.3.389_56.peg.
- H2O + Nisoldipine (M5) Glucuronide => D-glucuronate + H+ + Nisoldipine (M5) in the cytosol. Nisoldipine (M5) Glucuronide beta-glucuronidase, encoded by 1154778.3.389_56.peg.
- H2O + H+ + Norverapamil Glucuronide => D-glucuronate + Norverapamil in the cytosol. Norverapamil Glucuronide beta-glucuronidase, encoded by 1154778.3.389_56.peg.
- 3 H+ + 3 NADPH + Nitrazepam, Benzalin, Neozepam <=> 7-Amino Nitrozepam + 2 H2O + 3 NADP+ in the cytosol. Nitrazepam Microbiota nitroreduction, encoded by 1154778.3.177.peg.
- N-Hydroxylated Phenacetin Glucuronide + H2O => N-Hydroxylated Phenacetin + D-glucuronate in the cytosol. N-Hydroxylated Phenacetin Glucuronide beta-glucuronidase, encoded by 1154778.3.389_56.peg.
- H2O + O-Desmethylepigalantamine Glucuronide => D-glucuronate + O-Desmethylepigalantamine in the cytosol. O-Desmethylepigalantamine Glucuronide beta-glucuronidase, encoded by 1154778.3.389_56.peg.
- H2O + O-Desmethylgalantamine Glucuronide => D-glucuronate + O-Desmethylgalantamine in the cytosol. O-Desmethylgalantamine Glucuronide beta-glucuronidase, encoded by 1154778.3.389_56.peg.
- H2O + Etravarine Monohydroxylated Glucuronide (M7) => D-glucuronate + H+ + Etravarine Monohydroxylated (M1, M2, M3) in the cytosol. Etravarine Monohydroxylated Glucuronide (M7) beta-glucuronidase, encoded by 1154778.3.389_56.peg.
- H2O + Phenobarbital O-Glucuronide => D-glucuronate + P-Hydroxyphenobarbital in the cytosol. Phenobarbital O-Glucuronide beta-glucuronidase, encoded by 1154778.3.389_56.peg.
- H2O + 3-(3-Hydroxyphenyl)Propionate Glucuronide => D-glucuronate + p-hydroxyphenylpropionic acid in the cytosol. 3-(3-Hydroxyphenyl)Propionate Glucuronide beta-glucuronidase, encoded by 1154778.3.389_56.peg.
- H2O + Phenacetin Glucuronide => N-Hydroxylated Phenacetin + D-glucuronate in the cytosol. Phenacetin Glucuronide beta-glucuronidase, encoded by 1154778.3.389_56.peg.
- H2O + Probenecid Acyl Beta-D-Glucuronide => D-glucuronate + H+ + Probenecid in the cytosol. Probenecid Acyl Beta-D-Glucuronide beta-glucuronidase, encoded by 1154778.3.389_56.peg.
- H2O + Prontosil Glucuronide => D-glucuronate + Prontosil in the cytosol. Prontosil Glucuronide beta-glucuronidase, encoded by 1154778.3.389_56.peg.
- H2O + Propranolol Glucuronide => D-glucuronate + Propranolol in the cytosol. Propranolol Glucuronide beta-glucuronidase, encoded by 1154778.3.389_56.peg.
- H2O + Paroxetine Mii Glucuronide => D-glucuronate + H+ + Paroxetine Mii in the cytosol. Paroxetine Mii Glucuronide beta-glucuronidase, encoded by 1154778.3.389_56.peg.
- H2O + Paroxetine Mi Glucuronide => D-glucuronate + H+ + Paroxetine Mi in the cytosol. Paroxetine Mi Glucuronide beta-glucuronidase, encoded by 1154778.3.389_56.peg.
- 2 H2O + pitavastatin-glucuronide => 2 D-glucuronate + 2 H+ + pitavastatin in the cytosol. pitavastatin-glucuronide beta-glucuronidase, encoded by 1154778.3.389_56.peg.
- H2O + pravastatin glucuronide => D-glucuronate + pravastatin in the cytosol. pravastatin glucuronide beta-glucuronidase, encoded by 1154778.3.389_56.peg.
- H2O + Lactam N-Glucuronide Of R406 => D-glucuronate + H+ + R406 in the cytosol. Lactam N-Glucuronide Of R406 beta-glucuronidase, encoded by 1154778.3.389_56.peg.
- H2O + Glucuronide R529 => D-glucuronate + H+ + R529 in the cytosol. Glucuronide R529 beta-glucuronidase, encoded by 1154778.3.389_56.peg.
- H2O + regorafenib-N-ß-glucuronide => D-glucuronate + H+ + Regorafenib in the cytosol. Regorafenib-glucuronide beta-glucuronidase, encoded by 1154778.3.389_56.peg.
- H2O + Repaglinide Acyl-Beta-D-Glucuronide => D-glucuronate + H+ + Repaglinide in the cytosol. Repaglinide Acyl-Beta-D-Glucuronide beta-glucuronidase, encoded by 1154778.3.389_56.peg.
- H2O + SKF 104557 Carbamyl Glucuronide => CO2 + D-glucuronate + H+ + SKF 104557 (N-Despropyl Ropinirole) in the cytosol. SKF 104557 Carbamyl Glucuronide beta-glucuronidase, encoded by 1154778.3.389_56.peg.
- H2O + SKF 96990 Glucuronide => D-glucuronate + SKF 96990 in the cytosol. SKF 96990 Glucuronide beta-glucuronidase, encoded by 1154778.3.389_56.peg.
- H2O + SKF 89124 Glucuronide => D-glucuronate + Hydroxy Ropinirole in the cytosol. SKF 89124 Glucuronide beta-glucuronidase, encoded by 1154778.3.389_56.peg.
- 2 H2O + rosuvastatin-glucuronide => 2 D-glucuronate + 2 H+ + rosuvastatin in the cytosol. rosuvastatin-glucuronide beta-glucuronidase, encoded by 1154778.3.389_56.peg.
- R-6-Hydroxywarfarin Glucuronate + H2O => R-6-Hydroxywarfarin + D-glucuronate + 2 H+ in the cytosol. R-6-Hydroxywarfarin Glucuronate beta-glucuronidase, encoded by 1154778.3.389_56.peg.
- R-7-Hydroxy Warfarin Glucuronate + H2O => R-7-Hydroxywarfarin + D-glucuronate + 2 H+ in the cytosol. R-7-Hydroxy Warfarin Glucuronate beta-glucuronidase, encoded by 1154778.3.389_56.peg.
- R-8-Hydroxywarfarin Glucuronate + H2O => R-8-Hydroxywarfarin + D-glucuronate + 2 H+ in the cytosol. R-8-Hydroxywarfarin Glucuronate beta-glucuronidase, encoded by 1154778.3.389_56.peg.
- H2O + SCH 488128 => Ezetimibe + D-glucuronate in the cytosol. SCH 488128 beta-glucuronidase, encoded by 1154778.3.389_56.peg.
- H2O + SCH 57871 Glucuronide => D-glucuronate + SCH 57871 in the cytosol. SCH 57871 Glucuronide beta-glucuronidase, encoded by 1154778.3.389_56.peg.
- H2O + Nw 1689 Acyl Glucuronide => D-glucuronate + H+ + Nw 1689 (N-Dealkylated Safinamide) in the cytosol. Nw 1689 Acyl Glucuronide beta-glucuronidase, encoded by 1154778.3.389_56.peg.
- H2O + Sulfathiazole Glucuronide => D-glucuronate + Sulfathiazole in the cytosol. Sulfathiazole Glucuronide beta-glucuronidase, encoded by 1154778.3.389_56.peg.
- H2O + simvastatin-acyl-glucuronide => D-glucuronate + H+ + simvastatin dihydroxy acid form in the cytosol. simvastatin-acyl-glucuronide beta-glucuronidase, encoded by 1154778.3.389_56.peg.
- H2O + 2-Sulfamoylacetylphenol Glucuronide => D-glucuronate + H+ + 2-Sulfamoylacetylphenol in the cytosol. 2-Sulfamoylacetylphenol Glucuronide beta-glucuronidase, encoded by 1154778.3.389_56.peg.
- H2O + SN38 glucuronide => D-glucuronate + H+ + SN-38 in the cytosol. SN38 glucuronide beta-glucuronidase, encoded by 1154778.3.389_56.peg.
- H2O + Sulfinpyrazone Glucuronide => D-glucuronate + Sulfinpyrazone in the cytosol. Sulfinpyrazone Glucuronide beta-glucuronidase, encoded by 1154778.3.389_56.peg.
- H2O + Sulfinpyrazone Sulfone Glucuronide => D-glucuronate + Sulfinpyrazone Sulfone in the cytosol. Sulfinpyrazone Sulfone Glucuronide beta-glucuronidase, encoded by 1154778.3.389_56.peg.
- H2O + Sitagliptin M3 (Ether Glucuronide Conjugate Of A Hydroxylated Derivative) => D-glucuronate + Sitagliptin in the cytosol. Sitagliptin M3 (Ether Glucuronide Conjugate Of A Hydroxylated Derivative) beta-glucuronidase, encoded by 1154778.3.389_56.peg.
- H2O + H+ + Sitagliptin M4 (N-Carbomyl Glucuronide Conjugate) => CO2 + D-glucuronate + Sitagliptin in the cytosol. Sitagliptin M4 (N-Carbomyl Glucuronide Conjugate) beta-glucuronidase, encoded by 1154778.3.389_56.peg.
- S-4-Hydroxywarfarin Glucuronate + H2O => S-4-Hydroxywarfarin + D-glucuronate + 2 H+ in the cytosol. S-4-Hydroxywarfarin Glucuronate beta-glucuronidase, encoded by 1154778.3.389_56.peg.
- S-6-Hydroxywarfarin Glucuronate + H2O => S-6-Hydroxywarfarin + D-glucuronate + 2 H+ in the cytosol. S-6-Hydroxywarfarin Glucuronate beta-glucuronidase, encoded by 1154778.3.389_56.peg.
- H2O + N-(2-Methyl-3-Chlorophenyl)-Anthranilic Acid => D-glucuronate + H+ + Tolfenamic Acid in the cytosol. N-(2-Methyl-3-Chlorophenyl)-Anthranilic Acid beta-glucuronidase, encoded by 1154778.3.389_56.peg.
- H2O + Troglitazone Glucuronide => D-glucuronate + Troglitazone in the cytosol. Troglitazone Glucuronide beta-glucuronidase, encoded by 1154778.3.389_56.peg.
- H2O + N-(2-Hydroxymethyl-3-Chlorophenyl)-Anthranilic Acid => D-glucuronate + H+ + Tolfenamic Acid 2 in the cytosol. N-(2-Hydroxymethyl-3-Chlorophenyl)-Anthranilic Acid beta-glucuronidase, encoded by 1154778.3.389_56.peg.
- H2O + N-(2-Hydroxymethyl-3-Chloro-4-Hydroxyphenyl)-Anthranilic Acid => D-glucuronate + H+ + Tolfenamic Acid 2A in the cytosol. N-(2-Hydroxymethyl-3-Chloro-4-Hydroxyphenyl)-Anthranilic Acid beta-glucuronidase, encoded by 1154778.3.389_56.peg.
- H2O + N-(2-Formyl-3-Chlorophenyl) Anthranilic Acid => D-glucuronate + H+ + Tolfenamic Acid 3 in the cytosol. N-(2-Formyl-3-Chlorophenyl) Anthranilic Acid beta-glucuronidase, encoded by 1154778.3.389_56.peg.
- H2O + Tolfenamic Acid M4A => D-glucuronate + H+ + Tolfenamic Acid 1A in the cytosol. Tolfenamic Acid M4A beta-glucuronidase, encoded by 1154778.3.389_56.peg.
- H2O + N-(2-Methyl-3- Chloro-4-Hydroxyphenyl)-Anthranilic Acid => D-glucuronate + H+ + Tolfenamic Acid 1A in the cytosol. N-(2-Methyl-3- Chloro-4-Hydroxyphenyl)-Anthranilic Acid beta-glucuronidase, encoded by 1154778.3.389_56.peg.
- H2O + Tolfenamic Acid M5A => D-glucuronate + Tolfenamic Acid 1B in the cytosol. Tolfenamic Acid M5A beta-glucuronidase, encoded by 1154778.3.389_56.peg.
- H2O + Tolfenamic Acid M5B => D-glucuronate + N-(2-Methyl-3-Chloro-5-Hydroxyphenyl)-Anthranilic Acid in the cytosol. Tolfenamic Acid M5B beta-glucuronidase, encoded by 1154778.3.389_56.peg.
- H2O + N-(2-Methyl-3-Chloro-5-Hydroxyphenyl)-Anthranilic Acid => D-glucuronate + H+ + Tolfenamic Acid 1B in the cytosol. N-(2-Methyl-3-Chloro-5-Hydroxyphenyl)-Anthranilic Acid beta-glucuronidase, encoded by 1154778.3.389_56.peg.
- H2O + N-(2-Carboxy-3-Chlorophenyl)-Anthranilic Acid => D-glucuronate + H+ + Tolfenamic Acid 4 in the cytosol. N-(2-Carboxy-3-Chlorophenyl)-Anthranilic Acid beta-glucuronidase, encoded by 1154778.3.389_56.peg.
- H2O + N-(2-Methyl-3-Chloro-4-Metoxyphenyl)-Anthranilic Acid => D-glucuronate + H+ + Tolfenamic Acid 1X in the cytosol. N-(2-Methyl-3-Chloro-4-Metoxyphenyl)-Anthranilic Acid beta-glucuronidase, encoded by 1154778.3.389_56.peg.
- H2O + Telmisartan Glucuronide => D-glucuronate + H+ + Telmisartan in the cytosol. Telmisartan Glucuronide beta-glucuronidase, encoded by 1154778.3.389_56.peg.
- H2O + Tolcapone N-Acetyl Amino Glucuronide => D-glucuronate + Tolcapone N-Acetyl Amino Metabolite in the cytosol. Tolcapone N-Acetyl Amino Glucuronide beta-glucuronidase, encoded by 1154778.3.389_56.peg.
- H2O + Tolcapone Amine Glucuronide => D-glucuronate + Tolcapone Amine Derivative in the cytosol. Tolcapone Amine Glucuronide beta-glucuronidase, encoded by 1154778.3.389_56.peg.
- H2O + Tolcapone 3-Beta-D-Glucuronide => D-glucuronate + Tolcapone in the cytosol. Tolcapone 3-Beta-D-Glucuronide beta-glucuronidase, encoded by 1154778.3.389_56.peg.
- H2O + Tempol 1-O-Glucuronide And 4-O-Glucoside => D-glucuronate + H+ + Tempol 4-O-Glucoside in the cytosol. Tempol 1-O-Glucuronide And 4-O-Glucoside beta-glucuronidase, encoded by 1154778.3.389_56.peg.
- H2O + Tempol 4-O-Glucuronide => D-glucuronate + H+ + Tempol Hydroxylamine in the cytosol. Tempol 4-O-Glucuronide beta-glucuronidase, encoded by 1154778.3.389_56.peg.
- H2O + thiomethyl-sulphoxide-acetaminophen-glucuronide => D-glucuronate + thiomethyl-sulphoxide-conjugate-acetaminophen in the cytosol. thiomethyl-sulphoxide-acetaminophen-glucuronide beta-glucuronidase, encoded by 1154778.3.389_56.peg.
- 2 S-Adenosyl-L-homocysteine + Eltrombopag M3 (Glucuronide Conjugate) + 4 H+ + 2 NADH => 2 S-Adenosyl-L-methionine + D-glucuronate + 2 NAD+ + Sb-611855 (Intermediate Of M3) in the cytosol. Eltrombopag M3 (Glucuronide Conjugate) beta-glucuronidase, encoded by 1154778.3.389_56.peg.
- S-Adenosyl-L-methionine + glucuronide-conjugate of 3-methoxy-acetaminophen + H2O => 3-methoxy-acetaminophen + S-Adenosyl-L-homocysteine + D-glucuronate + H+ in the cytosol. glucuronide-conjugate of 3-methoxy-acetaminophen beta-glucuronidase, encoded by 1154778.3.389_56.peg.

Genes: 1154778.3.389_56.peg, 1154778.3.177.peg, 1154778.3.1117.peg